AGORA 1.03 Lactobacillus sakei subsp. sakei 23K: Heme synthesis
Organism: Lactobacillus sakei subsp. sakei 23K
6 reactions.

reaction | equation | compartment | EC | gene rule | PMID
Ferrochelatase, Cytosol | Fe2+ + Protoporphyrin => 2 H+ + Protoheme | cytosol | - | - | -
glutamate-1-semialdehyde aminotransferase | L-Glutamate 1-semialdehyde <=> 5-Amino-4-oxopentanoate | cytosol | 5.4.3.8 | - | -
Porphobilinogen Synthase | 2 5-Amino-4-oxopentanoate => 2 H2O + H+ + Porphobilinogen | cytosol | 4.2.1.24 | - | -
Hydroxymethylbilane Synthase | H2O + 4 Porphobilinogen => Hydroxymethylbilane + 4 Ammonium | cytosol | 2.5.1.61, 4.3.1.8 | - | -
Uroporphyrinogen-Iii Synthase | Hydroxymethylbilane => H2O + Uroporphyrinogen III | cytosol | 4.2.1.75 | - | -
Uroporphyrinogen Decarboxylase (Uroporphyrinogen Iii) | 4 H+ + Uroporphyrinogen III => 4 CO2 + Coproporphyrinogen III | cytosol | 4.1.1.37 | - | -